KBase model GCF_000284615.1: Amino sugar and nucleotide sugar metabolism
Organism: Marinobacter nauticus ATCC 49840
8 reactions and 10 genes.
The model file names no subsystems; reactions are grouped by the subsystem or pathway that their identifiers have in BiGG, VMH, KEGG or MetaCyc, so a group may be only a fragment of its pathway.

reaction | equation | compartment | EC | gene rule | PMID
rxn01316_c0: phosphoenolpyruvate:N-acetyl-D-mannosamine C-(1-carboxyvinyl)transferase (phosphate-hydrolysing, 2-carboxy-2-oxoethyl-forming) | H2O + Phosphoenolpyruvate + N-Acetyl-D-mannosamine -> Phosphate + Neu5Ac | cytosol | 2.5.1.56, 4.1.3.19 | pseI | -
rxn00827_c0: CTP:N-acetylneuraminate cytidylyltransferase | CTP + Neu5Ac -> PPi + H+ + CMP-N-acetylneuraminate | cytosol | 2.7.7.43 | pseF | -
rxn02285_c0: UDP-N-acetylmuramate:NADP+ oxidoreductase | NADP + UDP-MurNAc <-> NADPH + H+ + UDP-N-acetylglucosamine enolpyruvate | cytosol | 1.1.1.158, 1.3.1.98 | murB | -
rxn00461_c0: Phosphoenolpyruvate:UDP-N-acetyl-D-glucosamine 1-carboxyvinyl-transferase | UDP-N-acetylglucosamine + Phosphoenolpyruvate <-> Phosphate + UDP-N-acetylglucosamine enolpyruvate | cytosol | 2.5.1.7 | murA | -
rxn03638_c0: Acetyl-CoA:D-glucosamine-1-phosphate N-acetyltransferase | Acetyl-CoA + D-Glucosamine1-phosphate -> CoA + H+ + N-Acetyl-D-glucosamine1-phosphate | cytosol | 2.3.1.157 | glmU | -
rxn00293_c0: UTP:N-acetyl-alpha-D-glucosamine-1-phosphate uridylyltransferase | UTP + N-Acetyl-D-glucosamine1-phosphate <-> PPi + UDP-N-acetylglucosamine | cytosol | 2.7.7.23 | glmU | -
rxn00295_c0: UDP-N-acetyl-D-glucosamine 4-epimerase | UDP-N-acetylglucosamine <-> UDP-N-acetyl-D-galactosamine | cytosol | 5.1.3.2, 5.1.3.7 | MARHY_RS17885 and galE and MARHY_RS08000 and MARHY_RS12075 | -
rxn01485_c0: D-Glucosamine 1-phosphate 1,6-phosphomutase | D-Glucosamine1-phosphate <-> D-Glucosamine phosphate | cytosol | 5.4.2.10 | glmM | -